One subsystem of AGORA2 Escherichia coli O104 H4 str Ec11 4986, a genome-scale metabolic model of Escherichia coli O104 H4 str Ec11 4986, version 2.01: 205 reactions and 76 genes (part 2 of 2).

105. isotetradecanoyl-glycerol-3-phosphate O-acyltransferase, EC 2.3.1.15
   Glycerol 3-phosphate + proton + fa1coa,Iso-C14:0 CoA Isotetradecanoyl-CoA => 1-isotetradecanoyl-sn-glycerol 3-phosphate (12-methyl-tridecanoyl, iso-C14) + Coenzyme A  (cytosol)
   Genes: (WP_001272796.1 or AK819_RS20550) or (AK819_RS15020 and AK819_RS03210)

106. isotetradecanoyl-1-acylglycerol-3-phosphate O-acyltransferase, EC 2.3.1.51
   1-isotetradecanoyl-sn-glycerol 3-phosphate (12-methyl-tridecanoyl, iso-C14) + fa1coa,Iso-C14:0 CoA Isotetradecanoyl-CoA => Coenzyme A + proton + 1,2-diisotetradecanoyl-sn-glycerol 3-phosphate (12-methyl-tridecanoyl, iso-C14)  (cytosol)
   Genes: WP_000965703.1 or AK819_RS14820

107. isotetradecanoyl-phosphatidate cytidylyltransferase, EC 2.7.7.41
   CTP + proton + 1,2-diisotetradecanoyl-sn-glycerol 3-phosphate (12-methyl-tridecanoyl, iso-C14) => CDP-1,2-diisotetradecanoylglycerol (12-methyl-tridecanoyl, iso-C14) + Diphosphate  (cytosol)
   Genes: WP_000922446.1 or AK819_RS23610 or AK819_RS04960

108. isotetradecanoyl-CDPdiacylglycerolsn-glycerol-3-phosphate 3-phosphatidyltransferase, EC 2.7.8.5
   CDP-1,2-diisotetradecanoylglycerol (12-methyl-tridecanoyl, iso-C14) + Glycerol 3-phosphate => CMP + proton + Phosphatidylglycerophosphate (12-methyltridecanoyl, iso-C14)  (cytosol)
   Genes: WP_001160187.1 or AK819_RS08415 or AK819_RS04955

109. isotetradecanoyl-Phosphatidylglycerophosphate phosphohydrolase, EC 3.1.3.27
   Water + Phosphatidylglycerophosphate (12-methyltridecanoyl, iso-C14) => Phosphatidylglycerol (12-methyltridecanoyl, iso-C14) + hydrogenphosphate  (cytosol)
   Genes: (WP_000154044.1 or AK819_RS24930) or (WP_001256538.1 or AK819_RS04445)

110. isotetradecanoyl-CDPdiacylglycerol-serine O-phosphatidyltransferase, EC 2.7.8.8
   CDP-1,2-diisotetradecanoylglycerol (12-methyl-tridecanoyl, iso-C14) + L-serine => CMP + proton + Phosphatidylserine (12-methyl-tridecanoyl, iso-C14)  (cytosol)
   Genes: AK819_RS12130

111. isotetradecanoyl-phosphatidylserine decarboxylase, EC 4.1.1.65
   proton + Phosphatidylserine (12-methyl-tridecanoyl, iso-C14) => Carbon dioxide + Phosphatidylethanolamine (12-methyl-tridecanoyl, iso-C14)  (cytosol)
   Genes: AK819_RS21355

112. isopentadecanoyl-glycerol-3-phosphate O-acyltransferase, EC 2.3.1.15
   Glycerol 3-phosphate + proton + fa3coa,Iso-C15:0 CoA Isopentadecanoyl-CoA => 1-isopentadecanoyl-sn-glycerol 3-phosphate (13-methyl-tetradecanoyl, iso-C15) + Coenzyme A  (cytosol)
   Genes: (WP_001272796.1 or AK819_RS20550) or (AK819_RS03210 and AK819_RS15020)

113. isopentadecanoyl-1-acylglycerol-3-phosphate O-acyltransferase, EC 2.3.1.51
   1-isopentadecanoyl-sn-glycerol 3-phosphate (13-methyl-tetradecanoyl, iso-C15) + fa3coa,Iso-C15:0 CoA Isopentadecanoyl-CoA => Coenzyme A + proton + 1,2-diisopentadecanoyl-sn-glycerol 3-phosphate (13-methyl-tetradecanoyl, iso-C15)  (cytosol)
   Genes: WP_000965703.1 or AK819_RS14820

114. isopentadecanoyl-phosphatidate cytidylyltransferase, EC 2.7.7.41
   CTP + proton + 1,2-diisopentadecanoyl-sn-glycerol 3-phosphate (13-methyl-tetradecanoyl, iso-C15) => CDP-1,2-diisopentadecanoylglycerol (13-methyl-tetradecanoyl, iso-C15) + Diphosphate  (cytosol)
   Genes: AK819_RS04960 or AK819_RS23610 or WP_000922446.1

115. isopentadecanoyl-CDPdiacylglycerolsn-glycerol-3-phosphate 3-phosphatidyltransferase, EC 2.7.8.5
   CDP-1,2-diisopentadecanoylglycerol (13-methyl-tetradecanoyl, iso-C15) + Glycerol 3-phosphate => CMP + proton + Phosphatidylglycerophosphate (13-methyltetradecanoyl, iso-C15)  (cytosol)
   Genes: WP_001160187.1 or AK819_RS08415 or AK819_RS04955

116. isopentadecanoyl-Phosphatidylglycerophosphate phosphohydrolase, EC 3.1.3.27
   Water + Phosphatidylglycerophosphate (13-methyltetradecanoyl, iso-C15) => Phosphatidylglycerol (13-methyltetradecanoyl, iso-C15) + hydrogenphosphate  (cytosol)
   Genes: (AK819_RS24930 or WP_000154044.1) or (AK819_RS04445 or WP_001256538.1)

117. isopentadecanoyl-CDPdiacylglycerol-serine O-phosphatidyltransferase, EC 2.7.8.8
   CDP-1,2-diisopentadecanoylglycerol (13-methyl-tetradecanoyl, iso-C15) + L-serine => CMP + proton + Phosphatidylserine (13-methyl-tetradecanoyl, iso-C15)  (cytosol)
   Genes: AK819_RS12130

118. isopentadecanoyl-phosphatidylserine decarboxylase, EC 4.1.1.65
   proton + Phosphatidylserine (13-methyl-tetradecanoyl, iso-C15) => Carbon dioxide + Phosphatidylethanolamine (13-methyl-tetradecanoyl, iso-C15)  (cytosol)
   Genes: AK819_RS21355

119. isohexadecanoyl-glycerol-3-phosphate O-acyltransferase, EC 2.3.1.15
   Glycerol 3-phosphate + proton + fa6coa,Iso-C16:0 CoA Isohexadecanoyl-CoA => 1-isohexadecanoyl-sn-glycerol 3-phosphate (14-methyl-pentadecanoyl, iso-C16) + Coenzyme A  (cytosol)
   Genes: (AK819_RS20550 or WP_001272796.1) or (AK819_RS03210 and AK819_RS15020)

120. isohexadecanoyl-1-acylglycerol-3-phosphate O-acyltransferase, EC 2.3.1.51
   1-isohexadecanoyl-sn-glycerol 3-phosphate (14-methyl-pentadecanoyl, iso-C16) + fa6coa,Iso-C16:0 CoA Isohexadecanoyl-CoA => Coenzyme A + proton + 1,2-diisohexadecanoyl-sn-glycerol 3-phosphate (14-methyl-pentadecanoyl, iso-C16)  (cytosol)
   Genes: WP_000965703.1 or AK819_RS14820

121. isohexadecanoyl-phosphatidate cytidylyltransferase, EC 2.7.7.41
   CTP + proton + 1,2-diisohexadecanoyl-sn-glycerol 3-phosphate (14-methyl-pentadecanoyl, iso-C16) => CDP-1,2-diisohexadecanoylglycerol (14-methyl-pentadecanoyl, iso-C16) + Diphosphate  (cytosol)
   Genes: AK819_RS23610 or AK819_RS04960 or WP_000922446.1

122. isohexadecanoyl-CDPdiacylglycerolsn-glycerol-3-phosphate 3-phosphatidyltransferase, EC 2.7.8.5
   CDP-1,2-diisohexadecanoylglycerol (14-methyl-pentadecanoyl, iso-C16) + Glycerol 3-phosphate => CMP + proton + Phosphatidylglycerophosphate (14-methylpentadecanoyl, iso-C16)  (cytosol)
   Genes: AK819_RS04955 or WP_001160187.1 or AK819_RS08415

123. isohexadecanoyl-Phosphatidylglycerophosphate phosphohydrolase, EC 3.1.3.27
   Water + Phosphatidylglycerophosphate (14-methylpentadecanoyl, iso-C16) => Phosphatidylglycerol (14-methylpentadecanoyl, iso-C16) + hydrogenphosphate  (cytosol)
   Genes: (WP_000154044.1 or AK819_RS24930) or (WP_001256538.1 or AK819_RS04445)

124. isohexadecanoyl-CDPdiacylglycerol-serine O-phosphatidyltransferase, EC 2.7.8.8
   CDP-1,2-diisohexadecanoylglycerol (14-methyl-pentadecanoyl, iso-C16) + L-serine => CMP + proton + Phosphatidylserine (14-methyl-pentadecanoyl, iso-C16)  (cytosol)
   Genes: AK819_RS12130

125. isohexadecanoyl-phosphatidylserine decarboxylase, EC 4.1.1.65
   proton + Phosphatidylserine (14-methyl-pentadecanoyl, iso-C16) => Carbon dioxide + Phosphatidylethanolamine (14-methyl-pentadecanoyl, iso-C16)  (cytosol)
   Genes: AK819_RS21355

126. isoheptadecanoyl-glycerol-3-phosphate O-acyltransferase, EC 2.3.1.15
   Glycerol 3-phosphate + fa11coa, Iso-C17:0 CoA Isoheptadecanoyl-CoA => 1-isoheptadecanoyl-sn-glycerol 3-phosphate (15-methyl-hexadecanoyl, iso-C17) + Coenzyme A  (cytosol)
   Genes: (WP_001272796.1 or AK819_RS20550) or (AK819_RS03210 and AK819_RS15020)

127. isoheptadecanoyl-1-acylglycerol-3-phosphate O-acyltransferase, EC 2.3.1.51
   1-isoheptadecanoyl-sn-glycerol 3-phosphate (15-methyl-hexadecanoyl, iso-C17) + fa11coa, Iso-C17:0 CoA Isoheptadecanoyl-CoA => Coenzyme A + 1,2-diisoheptadecanoyl-sn-glycerol 3-phosphate (15-methyl-hexadecanoyl, iso-C17)  (cytosol)
   Genes: WP_000965703.1 or AK819_RS14820

128. isoheptadecanoyl-phosphatidate cytidylyltransferase, EC 2.7.7.41
   CTP + proton + 1,2-diisoheptadecanoyl-sn-glycerol 3-phosphate (15-methyl-hexadecanoyl, iso-C17) => CDP-1,2-diisoheptadecanoylglycerol (15-methyl-hexadecanoyl, iso-C17) + Diphosphate  (cytosol)
   Genes: AK819_RS04960 or AK819_RS23610 or WP_000922446.1

129. isoheptadecanoyl-CDPdiacylglycerolsn-glycerol-3-phosphate 3-phosphatidyltransferase, EC 2.7.8.5
   CDP-1,2-diisoheptadecanoylglycerol (15-methyl-hexadecanoyl, iso-C17) + Glycerol 3-phosphate => CMP + proton + Phosphatidylglycerophosphate (15-methyl-hexadecanoyl, iso-C17)  (cytosol)
   Genes: WP_001160187.1 or AK819_RS08415 or AK819_RS04955

130. isoheptadecanoyl-Phosphatidylglycerophosphate phosphohydrolase, EC 3.1.3.27
   Water + Phosphatidylglycerophosphate (15-methyl-hexadecanoyl, iso-C17) => Phosphatidylglycerol (15-methyl-hexadecanoyl, iso-C17) + hydrogenphosphate  (cytosol)
   Genes: (AK819_RS24930 or WP_000154044.1) or (WP_001256538.1 or AK819_RS04445)

131. isoheptadecanoyl-CDPdiacylglycerol-serine O-phosphatidyltransferase, EC 2.7.8.8
   CDP-1,2-diisoheptadecanoylglycerol (15-methyl-hexadecanoyl, iso-C17) + L-serine => CMP + proton + Phosphatidylserine (15-methyl-hexadecanoyl, iso-C17)  (cytosol)
   Genes: AK819_RS12130

132. isoheptadecanoyl-phosphatidylserine decarboxylase, EC 4.1.1.65
   proton + Phosphatidylserine (15-methyl-hexadecanoyl, iso-C17) => Carbon dioxide + Phosphatidylethanolamine (15-methyl-hexadecanoyl, iso-C17)  (cytosol)
   Genes: AK819_RS21355

133. Glycerol-3-Phosphate Dehydrogenase (NAD), EC 1.1.1.94
   Glycerol 3-phosphate + Nicotinamide adenine dinucleotide <=> Dihydroxyacetone phosphate + proton + Nicotinamide adenine dinucleotide - reduced  (cytosol)
   Genes: AK819_RS17975 or AK819_RS17975

134. Alkaline Phosphatase, EC 3.1.3.1
   Dihydroxyacetone phosphate + Water => glycerone + hydrogenphosphate  (cytosol)
   Genes: AK819_RS24750 or WP_001351506.1

135. Acyl-CoA:glycerone-phosphate O-acyltransferase
   Acyl coenzyme A + Dihydroxyacetone phosphate <=> 1-acylglycerone 3-phosphate(2-) + Coenzyme A + proton  (cytosol)
   Genes: AK819_RS20375 or WP_001122789.1

136. glycerol-3-phosphate dehydrogenase (NADP), EC 1.1.1.94
   Glycerol 3-phosphate + Nicotinamide adenine dinucleotide phosphate => Dihydroxyacetone phosphate + proton + Nicotinamide adenine dinucleotide phosphate - reduced  (cytosol)
   Genes: AK819_RS17975 or AK819_RS17975

137. glycerol-3-phosphate dehydrogenase (ubiquinone-8), EC 1.1.99.5
   Glycerol 3-phosphate + Ubiquinone-8 => Dihydroxyacetone phosphate + Ubiquinol-8  (cytosol)
   Genes: WP_000448139.1

138. glycerol-3-phosphate dehydrogenase (menaquinone-8), EC 1.1.99.5
   Glycerol 3-phosphate + Menaquinone 8 => Dihydroxyacetone phosphate + Menaquinol 8  (cytosol)
   Genes: AK819_RS16785 or ((AK819_RS10295 or WP_001209921.1) and (AK819_RS10290 or WP_000857257.1))

139. glycerol-3-phosphate dehydrogenase (demethylmenaquinone-8), EC 1.1.99.5
   2-Demethylmenaquinone 8 + Glycerol 3-phosphate => 2-Demethylmenaquinol 8 + Dihydroxyacetone phosphate  (cytosol)
   Genes: AK819_RS16785 or ((WP_000857257.1 or AK819_RS10290) and (WP_001209921.1 or AK819_RS10295))

140. glycerol 3 phosphate dehydrogenase FAD irreversible
   Flavin adenine dinucleotide oxidized + Glycerol 3-phosphate => Dihydroxyacetone phosphate + Flavin adenine dinucleotide reduced  (cytosol)
   Genes: (AK819_RS10295 or WP_001209921.1) or AK819_RS16785 or (WP_000857257.1 or AK819_RS10290) or WP_000448139.1

141. Glycerol:NADP+ Oxidoreductase, EC 1.1.1.72
   Glycerol + Nicotinamide adenine dinucleotide phosphate <=> D-Glyceraldehyde + proton + Nicotinamide adenine dinucleotide phosphate - reduced  (cytosol)
   Genes: WP_001058807.1

142. Phosphatidylserine syntase (n-C14:0), EC 2.7.8.8
   CDP-1,2-ditetradecanoylglycerol + L-serine => CMP + proton + phosphatidylserine (ditetradecanoyl, n-C14:0)  (cytosol)
   Genes: AK819_RS12130

143. Phosphatidylserine decarboxylase (n-C14:0), EC 4.1.1.65
   proton + phosphatidylserine (ditetradecanoyl, n-C14:0) => Carbon dioxide + phosphatidylethanolamine (ditetradecanoyl, n-C14:0)  (cytosol)
   Genes: AK819_RS21355

144. N-Acyl-L-amino-acid amidohydrolase
   N-Acyl-L-amino acid + Water <=> R total + proton + L-2-Amino acid  (cytosol)
   Genes: WP_001277801.1

145. 6-carboxyhexanoate-CoA ligase, EC 6.2.1.14
   ATP + Coenzyme A + Pimelate => AMP + Pimeloyl-CoA + Diphosphate  (cytosol)

146. diacylglycerol kinase (n-C12:0), EC 2.7.1.107
   1,2-Diacyl-sn-glycerol (didodecanoyl, n-C12:0) + ATP => ADP + proton + 1,2-didodecanoyl-sn-glycerol 3-phosphate  (cytosol)
   Genes: WP_000002907.1 or AK819_RS20555

147. diacylglycerol kinase (n-C14:0), EC 2.7.1.107
   1,2-Diacyl-sn-glycerol (ditetradecanoyl, n-C14:0) + ATP => ADP + proton + 1,2-ditetradecanoyl-sn-glycerol 3-phosphate  (cytosol)
   Genes: AK819_RS20555 or WP_000002907.1

148. diacylglycerol kinase (n-C14:1), EC 2.7.1.107
   1,2-Diacyl-sn-glycerol (ditetradec-7-enoyl, n-C14:1) + ATP => ADP + proton + 1,2-ditetradec-7-enoyl-sn-glycerol 3-phosphate  (cytosol)
   Genes: WP_000002907.1 or AK819_RS20555

149. diacylglycerol kinase (n-C16:0), EC 2.7.1.107
   1,2-Diacyl-sn-glycerol (dihexadecanoyl, n-C16:0) + ATP => ADP + proton + 1,2-dihexadecanoyl-sn-glycerol 3-phosphate  (cytosol)
   Genes: AK819_RS20555 or WP_000002907.1

150. diacylglycerol kinase (n-C16:1), EC 2.7.1.107
   1,2-Diacyl-sn-glycerol (dihexadec-9-enoyl, n-C16:1) + ATP => ADP + proton + 1,2-dihexadec-9-enoyl-sn-glycerol 3-phosphate  (cytosol)
   Genes: AK819_RS20555 or WP_000002907.1

151. diacylglycerol kinase (n-C18:0), EC 2.7.1.107
   1,2-Diacyl-sn-glycerol (dioctadecanoyl, n-C18:0) + ATP => ADP + proton + 1,2-dioctadecanoyl-sn-glycerol 3-phosphate  (cytosol)
   Genes: WP_000002907.1 or AK819_RS20555

152. diacylglycerol kinase (n-C18:1), EC 2.7.1.107
   1,2-Diacyl-sn-glycerol (dioctadec-11-enoyl, n-C18:1) + ATP => ADP + proton + 1,2-dioctadec-11-enoyl-sn-glycerol 3-phosphate  (cytosol)
   Genes: WP_000002907.1 or AK819_RS20555

153. Ethanolamine-Phosphate Cytidylyltransferase, EC 2.7.7.14
   (2-Aminoethyl)phosphonate + CTP + proton => CMP-2-aminoethylphosphonate + Diphosphate  (cytosol)
   Genes: AK819_RS25960

154. Glycerophosphodiester Phosphodiesterase (Glycerophosphocholine), EC 3.1.4.2, 3.1.4.46
   sn-Glycero-3-phosphocholine + Water => Choline + Glycerol 3-phosphate + proton  (cytosol)
   Genes: (AK819_RS16900 or WP_000779084.1 or WP_000073609.1) or AK819_RS10280

155. Choline dehydrogenase (NADP)
   Choline + Nicotinamide adenine dinucleotide phosphate <=> betaine aldehyde + proton + Nicotinamide adenine dinucleotide phosphate - reduced  (cytosol)
   Genes: AK819_RS24490 or AK819_RS03885 or AK819_RS05310 or AK819_RS17850 or WP_000737352.1 or AK819_RS21920 or AK819_RS28545 or WP_001386983.1 or AK819_RS19660 or WP_000061766.1

156. Phosphatidylcholine:Sterol O-Acyltransferase, EC 2.3.1.43
   cholesterol + Phosphatidylcholine => lysophosphatidylcholine + cholesterol ester  (cytosol)
   Genes: WP_000118840.1 or AK819_RS00725 or WP_000524972.1

157. Lysolecithin 2,3-acylmutase
   2-Acyl-Sn-Glycero-3-Phosphocholine <=> lysophosphatidylcholine  (cytosol)
   Genes: WP_000071141.1 or AK819_RS15620

158. anteisoheptadecanoyl-Diacylglycerol kinase, EC 2.7.1.107
   1,2-Dianteisoheptadecanoyl-sn-glycerol + ATP => ADP + proton + 1,2-dianteisoheptadecanoyl-sn-glycerol 3-phosphate (14-methyl-hexadecanoyl, anteiso-C17)  (cytosol)
   Genes: AK819_RS20555 or WP_000002907.1

159. anteisopentadecanoyl-Diacylglycerol kinase, EC 2.7.1.107
   1,2-Dianteisopentadecanoyl-sn-glycerol + ATP => ADP + proton + 1,2-dianteisopentadecanoyl-sn-glycerol 3-phosphate (12-methyl-tetradecanoyl, anteiso-C15)  (cytosol)
   Genes: WP_000002907.1 or AK819_RS20555

160. isoheptadecanoyl-Diacylglycerol kinase, EC 2.7.1.107
   1,2-Diisoheptadecanoyl-sn-glycerol + ATP => ADP + proton + 1,2-diisoheptadecanoyl-sn-glycerol 3-phosphate (15-methyl-hexadecanoyl, iso-C17)  (cytosol)
   Genes: WP_000002907.1 or AK819_RS20555

161. isohexadecanoyl-Diacylglycerol kinase, EC 2.7.1.107
   1,2-Diisohexadecanoyl-sn-glycerol + ATP => ADP + proton + 1,2-diisohexadecanoyl-sn-glycerol 3-phosphate (14-methyl-pentadecanoyl, iso-C16)  (cytosol)
   Genes: WP_000002907.1 or AK819_RS20555

162. isopentadecanoyl-Diacylglycerol kinase, EC 2.7.1.107
   1,2-Diisopentadecanoyl-sn-glycerol + ATP => ADP + proton + 1,2-diisopentadecanoyl-sn-glycerol 3-phosphate (13-methyl-tetradecanoyl, iso-C15)  (cytosol)
   Genes: WP_000002907.1 or AK819_RS20555

163. isotetradecanoyl-Diacylglycerol kinase, EC 2.7.1.107
   1,2-Diisotetradecanoyl-sn-glycerol + ATP => ADP + proton + 1,2-diisotetradecanoyl-sn-glycerol 3-phosphate (12-methyl-tridecanoyl, iso-C14)  (cytosol)
   Genes: AK819_RS20555 or WP_000002907.1

164. Lysophospholipase L1 (2-acylglycerophosphoethanolamine, n-C12:0), EC 3.1.1.5
   1-Acyl-sn-glycero-3-phosphoethanolamine (n-C12:0) + Water => laurate + sn-Glycero-3-phosphoethanolamine + proton  (cytosol)
   Genes: AK819_RS19410 or WP_000487654.1

165. Glycerophosphodiester phosphodiesterase (Glycerophosphoethanolamine), EC 3.1.4.46
   sn-Glycero-3-phosphoethanolamine + Water => Ethanolamine + Glycerol 3-phosphate + proton  (cytosol)
   Genes: (WP_000779084.1 or AK819_RS16900 or WP_000073609.1) or AK819_RS10280

166. Lysophospholipase L1 (2-acylglycerophosphoethanolamine, n-C14:0), EC 3.1.1.5
   1-Acyl-sn-glycero-3-phosphoethanolamine (n-C14:0) + Water => sn-Glycero-3-phosphoethanolamine + proton + tetradecanoate (n-C14:0)  (cytosol)
   Genes: AK819_RS19410 or WP_000487654.1

167. Lysophospholipase L1 (2-acylglycerophosphoethanolamine, n-C14:1), EC 3.1.1.5
   1-Acyl-sn-glycero-3-phosphoethanolamine (n-C14:1) + Water => sn-Glycero-3-phosphoethanolamine + proton + tetradecenoate (n-C14:1)  (cytosol)
   Genes: AK819_RS19410 or WP_000487654.1

168. Lysophospholipase L1 (2-acylglycerophosphoethanolamine, n-C16:0), EC 3.1.1.5
   1-Acyl-sn-glycero-3-phosphoethanolamine (n-C16:0) + Water => sn-Glycero-3-phosphoethanolamine + proton + Hexadecanoate (n-C16:0)  (cytosol)
   Genes: WP_000487654.1 or AK819_RS19410

169. Lysophospholipase L1 (2-acylglycerophosphoethanolamine, n-C16:1), EC 3.1.1.5
   1-Acyl-sn-glycero-3-phosphoethanolamine (n-C16:1) + Water => sn-Glycero-3-phosphoethanolamine + proton + Hexadecenoate (n-C16:1)  (cytosol)
   Genes: AK819_RS19410 or WP_000487654.1

170. Lysophospholipase L1 (2-acylglycerophosphoethanolamine, n-C18:0), EC 3.1.1.5
   1-Acyl-sn-glycero-3-phosphoethanolamine (n-C18:0) + Water => sn-Glycero-3-phosphoethanolamine + proton + octadecanoate (n-C18:0)  (cytosol)
   Genes: WP_000487654.1 or AK819_RS19410

171. Lysophospholipase L1 (2-acylglycerophosphoethanolamine, n-C18:1), EC 3.1.1.5
   1-Acyl-sn-glycero-3-phosphoethanolamine (n-C18:1) + Water => sn-Glycero-3-phosphoethanolamine + proton + octadecenoate (n-C18:1)  (cytosol)
   Genes: AK819_RS19410 or WP_000487654.1

172. Lysophospholipase L1 (2-acylglycerophosphoglycerol, n-C12:0), EC 3.1.1.5
   1-Acyl-sn-glycero-3-phosphoglycerol (n-C12:0) + Water => laurate + Glycerophosphoglycerol + proton  (cytosol)
   Genes: WP_000487654.1 or AK819_RS19410

173. Glycerophosphodiester phosphodiesterase (Glycerophosphoglycerol), EC 3.1.4.46
   Glycerophosphoglycerol + Water => Glycerol 3-phosphate + Glycerol + proton  (cytosol)
   Genes: (WP_000073609.1 or WP_000779084.1 or AK819_RS16900) or AK819_RS10280

174. Lysophospholipase L1 (2-acylglycerophosphoglycerol, n-C14:0), EC 3.1.1.5
   1-Acyl-sn-glycero-3-phosphoglycerol (n-C14:0) + Water => Glycerophosphoglycerol + proton + tetradecanoate (n-C14:0)  (cytosol)
   Genes: WP_000487654.1 or AK819_RS19410

175. Lysophospholipase L1 (2-acylglycerophosphoglycerol, n-C14:1), EC 3.1.1.5
   1-Acyl-sn-glycero-3-phosphoglycerol (n-C14:1) + Water => Glycerophosphoglycerol + proton + tetradecenoate (n-C14:1)  (cytosol)
   Genes: AK819_RS19410 or WP_000487654.1

176. Lysophospholipase L1 (2-acylglycerophosphoglycerol, n-C16:0), EC 3.1.1.5
   1-Acyl-sn-glycero-3-phosphoglycerol (n-C16:0) + Water => Glycerophosphoglycerol + proton + Hexadecanoate (n-C16:0)  (cytosol)
   Genes: WP_000487654.1 or AK819_RS19410

177. Lysophospholipase L1 (2-acylglycerophosphoglycerol, n-C16:1), EC 3.1.1.5
   1-Acyl-sn-glycero-3-phosphoglycerol (n-C16:1) + Water => Glycerophosphoglycerol + proton + Hexadecenoate (n-C16:1)  (cytosol)
   Genes: WP_000487654.1 or AK819_RS19410

178. Lysophospholipase L1 (2-acylglycerophosphoglycerol, n-C18:0), EC 3.1.1.5
   1-Acyl-sn-glycero-3-phosphoglycerol (n-C18:0) + Water => Glycerophosphoglycerol + proton + octadecanoate (n-C18:0)  (cytosol)
   Genes: WP_000487654.1 or AK819_RS19410

179. Lysophospholipase L1 (2-acylglycerophosphoglycerol, n-C18:1), EC 3.1.1.5
   1-Acyl-sn-glycero-3-phosphoglycerol (n-C18:1) + Water => Glycerophosphoglycerol + proton + octadecenoate (n-C18:1)  (cytosol)
   Genes: AK819_RS19410 or WP_000487654.1

180. Lysophospholipase L2 (2-acylglycerophosphotidate, n-C12:0), EC 3.1.1.5
   2-dodecanoyl-sn-glycerol 3-phosphate + Water => laurate + Glycerol 3-phosphate + 2 proton  (cytosol)
   Genes: AK819_RS19410 or WP_000487654.1

181. Lysophospholipase L2 (2-acylglycerophosphotidate, n-C14:0), EC 3.1.1.5
   2-tetradecanoyl-sn-glycerol 3-phosphate + Water => Glycerol 3-phosphate + 2 proton + tetradecanoate (n-C14:0)  (cytosol)
   Genes: AK819_RS19410 or WP_000487654.1

182. Lysophospholipase L2 (2-acylglycerophosphotidate, n-C14:1), EC 3.1.1.5
   2-tetradec-7-enoyl-sn-glycerol 3-phosphate + Water => Glycerol 3-phosphate + 2 proton + tetradecenoate (n-C14:1)  (cytosol)
   Genes: WP_000487654.1 or AK819_RS19410

183. Lysophospholipase L2 (2-acylglycerophosphotidate, n-C16:0), EC 3.1.1.5
   2-hexadecanoyl-sn-glycerol 3-phosphate + Water => Glycerol 3-phosphate + 2 proton + Hexadecanoate (n-C16:0)  (cytosol)
   Genes: AK819_RS19410 or WP_000487654.1

184. Lysophospholipase L2 (2-acylglycerophosphotidate, n-C16:1), EC 3.1.1.5
   2-hexadec-9-enoyl-sn-glycerol 3-phosphate + Water => Glycerol 3-phosphate + 2 proton + Hexadecenoate (n-C16:1)  (cytosol)
   Genes: WP_000487654.1 or AK819_RS19410

185. Lysophospholipase L2 (2-acylglycerophosphotidate, n-C18:0), EC 3.1.1.5
   2-octadecanoyl-sn-glycerol 3-phosphate + Water => Glycerol 3-phosphate + 2 proton + octadecanoate (n-C18:0)  (cytosol)
   Genes: WP_000487654.1 or AK819_RS19410

186. Lysophospholipase L2 (2-acylglycerophosphotidate, n-C18:1), EC 3.1.1.5
   2-octadec-11-enoyl-sn-glycerol 3-phosphate + Water => Glycerol 3-phosphate + 2 proton + octadecenoate (n-C18:1)  (cytosol)
   Genes: AK819_RS19410 or WP_000487654.1

187. Lysophospholipase L2 (2-acylglycerophosphoethanolamine, n-C12:0), EC 3.1.1.5
   2-Acyl-sn-glycero-3-phosphoethanolamine (n-C12:0) + Water => laurate + sn-Glycero-3-phosphoethanolamine + proton  (cytosol)
   Genes: AK819_RS19410 or WP_000487654.1

188. Lysophospholipase L2 (2-acylglycerophosphoethanolamine, n-C14:0), EC 3.1.1.5
   2-Acyl-sn-glycero-3-phosphoethanolamine (n-C14:0) + Water => sn-Glycero-3-phosphoethanolamine + proton + tetradecanoate (n-C14:0)  (cytosol)
   Genes: AK819_RS19410 or WP_000487654.1

189. Lysophospholipase L2 (2-acylglycerophosphoethanolamine, n-C14:1), EC 3.1.1.5
   2-Acyl-sn-glycero-3-phosphoethanolamine (n-C14:1) + Water => sn-Glycero-3-phosphoethanolamine + proton + tetradecenoate (n-C14:1)  (cytosol)
   Genes: WP_000487654.1 or AK819_RS19410

190. Lysophospholipase L2 (2-acylglycerophosphoethanolamine, n-C16:0), EC 3.1.1.5
   2-Acyl-sn-glycero-3-phosphoethanolamine (n-C16:0) + Water => sn-Glycero-3-phosphoethanolamine + proton + Hexadecanoate (n-C16:0)  (cytosol)
   Genes: AK819_RS19410 or WP_000487654.1

191. Lysophospholipase L2 (2-acylglycerophosphoethanolamine, n-C16:1), EC 3.1.1.5
   2-Acyl-sn-glycero-3-phosphoethanolamine (n-C16:1) + Water => sn-Glycero-3-phosphoethanolamine + proton + Hexadecenoate (n-C16:1)  (cytosol)
   Genes: WP_000487654.1 or AK819_RS19410

192. Lysophospholipase L2 (2-acylglycerophosphoethanolamine, n-C18:0), EC 3.1.1.5
   2-Acyl-sn-glycero-3-phosphoethanolamine (n-C18:0) + Water => sn-Glycero-3-phosphoethanolamine + proton + octadecanoate (n-C18:0)  (cytosol)
   Genes: AK819_RS19410 or WP_000487654.1

193. Lysophospholipase L2 (2-acylglycerophosphoethanolamine, n-C18:1), EC 3.1.1.5
   2-Acyl-sn-glycero-3-phosphoethanolamine (n-C18:1) + Water => sn-Glycero-3-phosphoethanolamine + proton + octadecenoate (n-C18:1)  (cytosol)
   Genes: WP_000487654.1 or AK819_RS19410

194. Lysophospholipase L2 (2-acylglycerophosphoglycerol, n-C12:0), EC 3.1.1.5
   2-Acyl-sn-glycero-3-phosphoglycerol (n-C12:0) + Water => laurate + Glycerophosphoglycerol + proton  (cytosol)
   Genes: AK819_RS19410 or WP_000487654.1

195. Lysophospholipase L2 (2-acylglycerophosphoglycerol, n-C14:0), EC 3.1.1.5
   2-Acyl-sn-glycero-3-phosphoglycerol (n-C14:0) + Water => Glycerophosphoglycerol + proton + tetradecanoate (n-C14:0)  (cytosol)
   Genes: AK819_RS19410 or WP_000487654.1

196. Lysophospholipase L2 (2-acylglycerophosphoglycerol, n-C14:1), EC 3.1.1.5
   2-Acyl-sn-glycero-3-phosphoglycerol (n-C14:1) + Water => Glycerophosphoglycerol + proton + tetradecenoate (n-C14:1)  (cytosol)
   Genes: WP_000487654.1 or AK819_RS19410

197. Lysophospholipase L2 (2-acylglycerophosphoglycerol, n-C16:0), EC 3.1.1.5
   2-Acyl-sn-glycero-3-phosphoglycerol (n-C16:0) + Water => Glycerophosphoglycerol + proton + Hexadecanoate (n-C16:0)  (cytosol)
   Genes: WP_000487654.1 or AK819_RS19410

198. Lysophospholipase L2 (2-acylglycerophosphoglycerol, n-C16:1), EC 3.1.1.5
   2-Acyl-sn-glycero-3-phosphoglycerol (n-C16:1) + Water => Glycerophosphoglycerol + proton + Hexadecenoate (n-C16:1)  (cytosol)
   Genes: AK819_RS19410 or WP_000487654.1

199. Lysophospholipase L2 (2-acylglycerophosphoglycerol, n-C18:0), EC 3.1.1.5
   2-Acyl-sn-glycero-3-phosphoglycerol (n-C18:0) + Water => Glycerophosphoglycerol + proton + octadecanoate (n-C18:0)  (cytosol)
   Genes: WP_000487654.1 or AK819_RS19410

200. Lysophospholipase L2 (2-acylglycerophosphoglycerol, n-C18:1), EC 3.1.1.5
   2-Acyl-sn-glycero-3-phosphoglycerol (n-C18:1) + Water => Glycerophosphoglycerol + proton + octadecenoate (n-C18:1)  (cytosol)
   Genes: AK819_RS19410 or WP_000487654.1

201. Serine-phosphoethanolamine ethanolaminephosphohydrolase
   Water + Serine phosphoethanolamine <=> O-phosphonatoethanaminium(1-) + proton + L-serine  (cytosol)
   Genes: AK819_RS14875

202. Phosphoethanolamine Cytidyltransferase, EC 2.7.7.14
   CTP + O-phosphonatoethanaminium(1-) + proton => CDP-ethanolamine(1-) + Diphosphate  (cytosol)
   Genes: AK819_RS25960

203. Alkyl Acylglycerol Phosphoethanolamine Transferase
   1-alkyl 2-acylglycerol + CDP-ethanolamine(1-) + proton => 1-alkyl 2-acylglycerol 3-phosphoethanolamine + CMP + Water  (cytosol)
   Genes: AK819_RS23175 or WP_000964131.1

204. S-Adenosyl-L-Methionine:Ethanolamine-Phosphate N-Methyltransferase, EC 2.1.1.103
   S-Adenosyl-L-methionine + O-phosphonatoethanaminium(1-) <=> N-methylethanolaminium phosphate(1-) + S-Adenosyl-L-homocysteine + proton  (cytosol)
   Genes: WP_000139040.1

205. CTP:N-methylethanolamine-phosphate cytidylyltransferase
   N-methylethanolaminium phosphate(1-) + CTP + proton <=> CDP-N-methylethanolamine + Diphosphate  (cytosol)
   Genes: AK819_RS12855 or WP_000246138.1

Subsystem: Glycerophospholipid metabolism